Cardiolipin Biosynthesis CL(8:0/12:0/i-15:0/18:0) (SMP0227397)

Organism: Homo sapiens
Category: Metabolite Pathway / Metabolic

Summary:
Cardiolipin (CL) is an important component of the inner mitochondrial membrane where it constitutes about 20% of the total lipid composition. It is essential for the optimal function of numerous enzymes that are involved in mitochondrial energy metabolism (Wikipedia). Cardiolipin biosynthesis occurs mainly in the mitochondria, but there also exists an alternative synthesis route for CDP-diacylglycerol that takes place in the endoplasmic reticulum. This second route may supplement this pathway. All membrane-localized enzymes are coloured dark green in the image. First, dihydroxyacetone phosphate (or glycerone phosphate) from glycolysis is used by the cytosolic enzyme glycerol-3-phosphate dehydrogenase [NAD(+)] to synthesize sn-glycerol 3-phosphate. Second, the mitochondrial outer membrane enzyme glycerol-3-phosphate acyltransferase esterifies an acyl-group to the sn-1 position of sn-glycerol 3-phosphate to form 1-acyl-sn-glycerol 3-phosphate (lysophosphatidic acid or LPA). Third, the enzyme 1-acyl-sn-glycerol-3-phosphate acyltransferase converts LPA into phosphatidic acid (PA or 1,2-diacyl-sn-glycerol 3-phosphate) by esterifying an acyl-group to the sn-2 position of the glycerol backbone. PA is then transferred to the inner mitochondrial membrane to continue cardiolipin synthesis. Fourth, magnesium-dependent phosphatidate cytidylyltransferase catalyzes the conversion of PA into CDP-diacylglycerol. Fifth, CDP-diacylglycerol--glycerol-3-phosphate 3-phosphatidyltransferase synthesizes phosphatidylglycerophosphate (PGP). Sixth, phosphatidylglycerophosphatase and protein-tyrosine phosphatase dephosphorylates PGP to form phosphatidylglycerol (PG). Last, cardiolipin synthase catalyzes the synthesis of cardiolipin by transferring a phosphatidyl group from a second CDP-diacylglycerol to PG. It requires a divalent metal cation cofactor.

Proteins:
Glycerol-3-phosphate dehydrogenase [NAD(+)], cytoplasmic (GPD1, P21695); 1-Acyl-sn-glycerol-3-phosphate acyltransferase epsilon (AGPAT5, Q9NUQ2); Phosphatidate cytidylyltransferase 2 (CDS2, O95674); CDP-diacylglycerol--glycerol-3-phosphate 3-phosphatidyltransferase, mitochondrial (PGS1, Q32NB8); Phosphatidylglycerophosphatase and protein-tyrosine phosphatase 1 (PTPMT1, Q8WUK0); Cardiolipin synthase (CRLS1, Q9UJA2); Glycerol-3-phosphate acyltransferase

Genes in the diagram:
GPAM

Metabolites:
Coenzyme A; Cytidine monophosphate; Cytidine triphosphate; Dihydroxyacetone phosphate; Glycerol 3-phosphate; Hydrogen Ion; Lauroyl-CoA; LysoPA(8:0/0:0); NAD; NADH; Octanoyl-CoA; PA(8:0/12:0); PG(16:0/16:0); Phosphate; Pyrophosphate; Water

Reactions among these elements:
1. Dihydroxyacetone phosphate + NADH => Glycerol 3-phosphate + NAD; catalyst: Glycerol-3-phosphate dehydrogenase [NAD(+)], cytoplasmic (GPD1)
2. Octanoyl-CoA + Glycerol 3-phosphate => Coenzyme A + LysoPA(8:0/0:0); catalyst: Glycerol-3-phosphate acyltransferase (GPAM)
3. LysoPA(8:0/0:0) + Lauroyl-CoA => Coenzyme A + PA(8:0/12:0); catalyst: 1-Acyl-sn-glycerol-3-phosphate acyltransferase epsilon

References:
PMID 16678169, PMID 21173190, PMID 22409430, PMID 16460752, PMID 24549054, PMID 7772607, PMID 14702039, PMID 17974005